# Cardiolipin Biosynthesis CL(18:1(11Z)/20:4(5Z,8Z,11Z,14Z)/22:5(4Z,7Z,10Z,13Z,16Z)/18:1(11Z)) (SMP0028743, PW029620)

Organism: Homo sapiens
Category: Metabolite Pathway / Metabolic

## Summary
Cardiolipin (CL) is an important component of the inner mitochondrial membrane where it constitutes about 20% of the total lipid composition. It is essential for the optimal function of numerous enzymes that are involved in mitochondrial energy metabolism. (Wikipedia) Cardiolipin biosynthesis occurs mainly in the mitochondria, but there also exists an alternative synthesis route for CDP-diacylglycerol that takes place in the endoplasmic reticulum. This second route may supplement this pathway. All membrane-localized enzymes are coloured dark green in the image. First, dihydroxyacetone phosphate (or glycerone phosphate) from glycolysis is used by the cytosolic enzyme glycerol-3-phosphate dehydrogenase [NAD(+)] to synthesize sn-glycerol 3-phosphate. Second, the mitochondrial outer membrane enzyme glycerol-3-phosphate acyltransferase esterifies an acyl-group to the sn-1 position of sn-glycerol 3-phosphate to form 1-acyl-sn-glycerol 3-phosphate (lysophosphatidic acid or LPA). Third, the enzyme 1-acyl-sn-glycerol-3-phosphate acyltransferase converts LPA into phosphatidic acid (PA or 1,2-diacyl-sn-glycerol 3-phosphate) by esterifying an acyl-group to the sn-2 position of the glycerol backbone. PA is then transferred to the inner mitochondrial membrane to continue cardiolipin synthesis. Fourth, magnesium-dependent phosphatidate cytidylyltransferase catalyzes the conversion of PA into CDP-diacylglycerol. Fifth, CDP-diacylglycerol--glycerol-3-phosphate 3-phosphatidyltransferase synthesizes phosphatidylglycerophosphate (PGP). Sixth, phosphatidylglycerophosphatase and protein-tyrosine phosphatase dephosphorylates PGP to form phosphatidylglycerol (PG). Last, cardiolipin synthase catalyzes the synthesis of cardiolipin by transferring a phosphatidyl group from a second CDP-diacylglycerol to PG. It requires a divalent metal cation cofactor.

## Proteins
Phosphatidate cytidylyltransferase 2 (CDS2, O95674); Cardiolipin synthase (CRLS1, Q9UJA2); CDP-diacylglycerol--glycerol-3-phosphate 3-phosphatidyltransferase, mitochondrial (PGS1, Q32NB8); Glycerol-3-phosphate acyltransferase 1, mitochondrial (GPAM, Q9HCL2); Glycerol-3-phosphate dehydrogenase [NAD(+)], cytoplasmic (GPD1, P21695); Phosphatidylglycerophosphatase and protein-tyrosine phosphatase 1 (PTPMT1, Q8WUK0); 1-acyl-sn-glycerol-3-phosphate acyltransferase epsilon (AGPAT5, Q9NUQ2)

## Metabolites
Arachidonyl-CoA; CDP-DG(18:1(11Z)/20:4(5Z,8Z,11Z,14Z)); CDP-DG(22:5(4Z,7Z,10Z,13Z,16Z)/18:1(11Z)); CL(18:1(11Z)/20:4(5Z,8Z,11Z,14Z)/22:5(4Z,7Z,10Z,13Z,16Z)/18:1(11Z)); Coenzyme A; Cytidine monophosphate; Cytidine triphosphate; Dihydroxyacetone phosphate; Glycerol 3-phosphate; Hydrogen Ion; LPA(18:1(11Z)/0:0); NAD; NADH; PA(18:1(11Z)/20:4(5Z,8Z,11Z,14Z)); PG(18:1(11Z)/20:4(5Z,8Z,11Z,14Z)); PGP(18:1(11Z)/20:4(5Z,8Z,11Z,14Z)); Phosphate; Pyrophosphate; Water; cis-Vaccenoyl-CoA

## Reactions
1. NADH + Dihydroxyacetone phosphate + Hydrogen Ion => NAD + Glycerol 3-phosphate; catalyst: Glycerol-3-phosphate dehydrogenase [NAD(+)], cytoplasmic (GPD1)
2. Glycerol 3-phosphate + cis-Vaccenoyl-CoA => Coenzyme A + LPA(18:1(11Z)/0:0); catalyst: Glycerol-3-phosphate acyltransferase 1, mitochondrial (GPAM)
3. Arachidonyl-CoA + LPA(18:1(11Z)/0:0) => Coenzyme A + PA(18:1(11Z)/20:4(5Z,8Z,11Z,14Z)); catalyst: 1-acyl-sn-glycerol-3-phosphate acyltransferase epsilon (AGPAT5)
4. Cytidine triphosphate + PA(18:1(11Z)/20:4(5Z,8Z,11Z,14Z)) => CDP-DG(18:1(11Z)/20:4(5Z,8Z,11Z,14Z)) + Pyrophosphate; catalyst: Phosphatidate cytidylyltransferase 2 (CDS2); EC 2.7.7.41
5. CDP-DG(18:1(11Z)/20:4(5Z,8Z,11Z,14Z)) + Glycerol 3-phosphate => Cytidine monophosphate + PGP(18:1(11Z)/20:4(5Z,8Z,11Z,14Z)); catalyst: CDP-diacylglycerol--glycerol-3-phosphate 3-phosphatidyltransferase, mitochondrial (PGS1); EC 2.7.8.5
6. Water + PGP(18:1(11Z)/20:4(5Z,8Z,11Z,14Z)) => PG(18:1(11Z)/20:4(5Z,8Z,11Z,14Z)) + Phosphate; catalyst: Phosphatidylglycerophosphatase and protein-tyrosine phosphatase 1 (PTPMT1)
7. PG(18:1(11Z)/20:4(5Z,8Z,11Z,14Z)) + CDP-DG(22:5(4Z,7Z,10Z,13Z,16Z)/18:1(11Z)) => Cytidine monophosphate + CL(18:1(11Z)/20:4(5Z,8Z,11Z,14Z)/22:5(4Z,7Z,10Z,13Z,16Z)/18:1(11Z)); catalyst: Cardiolipin synthase (CRLS1)

## Linked pathways
Glycolysis via Dihydroxyacetone phosphate

## References
PMID 16678169, PMID 21173190, PMID 22409430, PMID 18238778, PMID 16460752, PMID 24549054, PMID 7772607, PMID 14702039, PMID 17974005